GCF_001423055 (apachecolab/GEM-Generation-Pipeline): Pyruvate metabolism
Organism: an organism or community that the file does not name
12 reactions and 10 genes.
The model file names no subsystems; reactions are grouped by the subsystem or pathway that their identifiers have in BiGG, VMH, KEGG or MetaCyc, so a group may be only a fragment of its pathway.

1. Acetate kinase (ACKr), EC 2.7.2.1, 2.7.2.15
   Acetate + ATP <=> Acetyl phosphate + ADP  (cytosol)
   Genes: WP_055791212.1

2. Phosphotransacetylase (PTAr), EC 2.3.1.8
   Acetyl-CoA + Phosphate <=> Acetyl phosphate + CoA  (cytosol)
   Genes: WP_055791210.1

3. Acetyl-CoA synthetase (ACS), EC 6.2.1.1
   Acetate + ATP + CoA => Acetyl-CoA + AMP + Diphosphate  (cytosol)
   Genes: WP_055791266.1

4. Alcohol dehydrogenase (L-lactaldehyde) (ALCD22_L), EC 1.1.1.21, 1.1.1.6, 1.1.1.78
   L-Lactaldehyde + NAD+ <=> H+ + Methylglyoxal + NADH  (cytosol)
   Genes: WP_055794262.1

5. Aldose reductase (acetol) (ALR3)
   Acetol cytosol + H+ + NADPH => (S)-Propane-1,2-diol + NADP+  (cytosol)

6. (S)-Malate:(acceptor) oxidoreductase (DMALRED), EC 1.1.5.4
   FAD + L-Malate => FADH2 + Oxaloacetate  (cytosol)
   Genes: WP_082481308.1

7. D-lactate dehydrogenase (LDH_D), EC 1.1.1.28
   D-Lactate + NAD+ <=> H+ + NADH + Pyruvate  (cytosol)

8. D3AIBT
   D-3-Amino-isobutanoate + Pyruvate <=> 2-Methyl-3-oxopropanoate + L-Alanine  (cytosol)

9. L LACD (L_LACD)
   2 Ferricytochrome c C42H52FeN8O6S2 + L-Lactate => 2 Ferrocytochrome c C42H53FeN8O6S2 + Pyruvate  (cytosol)
   Genes: WP_055786930.1 or WP_055791704.1

10. Sodium transport out via ABC system (NAabcO), EC 3.6.3.15, 3.6.3.7
   ATP [cytosol] + H2O [cytosol] + Sodium [cytosol] => ADP [cytosol] + H+ [cytosol] + Sodium [extracellular space] + Phosphate [cytosol]
   Genes: WP_082481573.1

11. Alcohol dehydrogenase  reverse rxn  acetaldehyde   ethanol (ALCD2ir), EC 1.1.1.1, 1.1.1.71
   Acetaldehyde + H+ + NADH <=> Ethanol + NAD+  (cytosol)
   Genes: WP_055787582.1

12. Alcohol dehydrogenase (ethanol) (ALCD2x), EC 1.1.1.1, 1.1.1.71
   Ethanol + NAD+ <=> Acetaldehyde + H+ + NADH  (cytosol)
   Genes: WP_055790126.1